Exchange/demand reaction in Enterococcus faecalis T17
Subsystem of AGORA2 Enterococcus faecalis T17, a genome-scale metabolic model of Enterococcus faecalis T17, version 2.01. It holds 180 reactions and 123 genes.

1. Demand for ATP, Cytosolic (DM_atp_c_)
   ATP + H2O → ADP + H+ + phosphate  (cytosol)

2. DNA replication (dreplication)
   → DNA replication  (cytosol)
   Genes: (WMQ_RS06850 or WMQ_RS05765) and WMQ_RS03780 and WMQ_RS15760 and WMQ_RS15850 and WMQ_RS11410 and WMQ_RS03760 and WMQ_RS11255 and WMQ_RS06855 and WMQ_RS14500 and WMQ_RS10860 and WMQ_RS10920 and (WMQ_RS09880 or WMQ_RS07560) and (WMQ_RS18565 or WMQ_RS03795 or WMQ_RS08070 or WMQ_RS17930) and WMQ_RS03765 and WMQ_RS08675 and WMQ_RS17005 and unknown gene and WMQ_RS10865 and unknown gene and WMQ_RS10780 and WMQ_RS11250 and WMQ_RS17130 and WMQ_RS03785

3. Protein biosynthesis (pbiosynthesis)
   → Protein biosynthesis  (cytosol)
   Genes: WMQ_RS13135 and WMQ_RS04595 and WMQ_RS08005 and (WMQ_RS15370 or WMQ_RS13805) and WMQ_RS14615 and (WMQ_RS06085 or WMQ_RS08695 or WMQ_RS06235) and WMQ_RS04845 and WMQ_RS09360 and WMQ_RS04580 and WMQ_RS06875 and WMQ_RS03975 and WMQ_RS10410 and WMQ_RS07710 and WMQ_RS16885 and WMQ_RS15950 and (WMQ_RS17490 or WMQ_RS06245 or WMQ_RS15940 or WMQ_RS15610) and WMQ_RS06870 and WMQ_RS04600 and WMQ_RS04585 and WMQ_RS17120 and WMQ_RS03800 and WMQ_RS17570 and WMQ_RS04630 and WMQ_RS03790 and WMQ_RS04620 and WMQ_RS04515 and WMQ_RS09085 and WMQ_RS04670 and WMQ_RS04820 and WMQ_RS07785 and WMQ_RS06865 and WMQ_RS09090 and WMQ_RS13985 and WMQ_RS04605 and WMQ_RS15540 and WMQ_RS14485 and WMQ_RS04610 and WMQ_RS07995 and WMQ_RS07230 and unknown gene and WMQ_RS04575 and WMQ_RS13140 and WMQ_RS04545 and WMQ_RS14280 and WMQ_RS14315 and WMQ_RS03810 and WMQ_RS16340 and WMQ_RS04570 and WMQ_RS08460 and WMQ_RS14310 and WMQ_RS04640 and WMQ_RS04550 and WMQ_RS15545 and WMQ_RS11875 and WMQ_RS16860 and WMQ_RS14355 and WMQ_RS04635 and WMQ_RS04520 and WMQ_RS04565 and WMQ_RS03965 and WMQ_RS04555 and (WMQ_RS12085 or WMQ_RS06355) and WMQ_RS04590 and WMQ_RS04685 and WMQ_RS17085 and WMQ_RS03755 and WMQ_RS04675 and WMQ_RS15550 and WMQ_RS17565 and WMQ_RS07715 and (WMQ_RS03550 or WMQ_RS04220) and (WMQ_RS17485 or WMQ_RS06230 or WMQ_RS04615) and WMQ_RS04625 and WMQ_RS04665 and WMQ_RS04645 and WMQ_RS12805 and WMQ_RS04560

4. RNA transcription (rtranscription)
   → RNA transcription  (cytosol)
   Genes: unknown gene and WMQ_RS09450 and WMQ_RS12810 and WMQ_RS03750 and WMQ_RS09830 and unknown gene and WMQ_RS17010 and WMQ_RS10955 and WMQ_RS04680 and WMQ_RS17595 and WMQ_RS10785 and WMQ_RS17600 and WMQ_RS09445

Boundary reactions, cytosol, leaves the system: 2-(Hydroxymethyl)phenol; 4-Hydroxy-benzyl alcohol; 5-deoxyribose; 5-Methylthio-D-ribose; glycolaldehyde; Hydroquinone; Sodium; teichuronic acid (GlcA + GalNac, 45 repeating unit).

Boundary reactions, cytosol, both ways: 4,5-dihydroxy-2,3-pentanedione; Produced biomass; Peptidoglycan polymer (n-1 subunits).

Boundary reactions, extracellular space, both ways: 1,5-Diaminopentane; 2-Oxobutanoate; L-dopa; 4-Aminobenzoate; 4-Amino-5-hydroxymethyl-2-methylpyrimidine; 5-Fluorouracil; 5-Methyltetrahydrofolate; 7-Aminoclonazepam; Acetate; Acetaldehyde; N-acetyl-D-glucosamine; (R)-Acetoin; Adenine; Adenosine; Adenosylcobalamin; L-alanine; L-alanyl-L-aspartate; L-alanyl-L-glutamine; L-alanyl-L-glutamate; L-alanylglycine; L-alanyl-L-histidine; L-alanyl-L-leucine; L-alanyl-L-threonine; Allantoin; 7-Amino Nitrozepam; L-arabinose; Arbutin; L-arginine; Arsenobetaine; L-asparagine; L-aspartate; Biotin; calcium(2+); Cob(I)alamin; Cob(II)alamin; Cadmium; cellobiose; L-cysteinylglycine; Chloramphenicol; Choline; Choline sulfate; Citrate; Chloride; Carbon dioxide; Co2+; L-Carnitine; cytosine; crotonobetaine; Cu2+; L-cysteine; Clonazepam; Gemcitabine; 2,2-Difluorodeoxyuridine; Dopamine; 2-deoxy-D-ribose; Ethanolamine; Ethanol; 5-Fluorocytosine; Fe2+; Fe3+; Ferrichrome; Folate; Formate; D-Fructose; D-Galactose; galactitol; D-Glucosamine; gamma-butyrobetaine; D-glucose; D-gluconate; L-glutamine; L-glutamate; Glycine; Glycyl-L-asparagine; Glycyl-L-aspartate; glycine betaine; Glycerol; Gly-Cys; Glycyl-L-glutamine; Glycyl-L-glutamate; Glycylleucine; Glycyl-L-methionine; Glycylphenylalanine; Glycylproline; Glycyl-L-tyrosine; Guanine; proton; Water; Hydrogen sulfide; Hg2+; L-histidine; Hypoxanthine; L-isoleucine; potassium; Kestose (2 fru, 1 glc inulin-type fructo-oligosaccharide); Kestopentaose (4 fru, 1 glc inulin-type fructo-oligosaccharide); Kestotetraose (3 fru, 1 glc inulin-type fructo-oligosaccharide); L-lactate; Lactulose; Lactose; L-leucine; L-lysine; L-malate; Maltose; Maltohexaose; maltotriose; D-Mannose; D-Methionine; L-methionine; L-methionyl-L-alanine; L-methionine-R-sulfoxide; L-Methionine Sulfoxide; magnesium; Mn2+; D-Mannitol; Menaquinone 7; Menaquinone 8; Sodium; Nicotinate; Nitrosochloramphenicol; Ammonium; NMN; Nitrite; Nitrate; Nitrazepam, Benzalin, Neozepam; O2; Ornithine; Lead; L-phenylalanine; Protoheme; hydrogenphosphate; (R)-Pantothenate; Diphosphate; L-proline; Putrescine; Pyridoxamine; Pyridoxal; Pyridoxine; Pyruvate; Ubiquinone-8; R406; R788 (Fostamatinib); D-ribose; Riboflavin; Salicin; D-glucitol; L-serine; sulfate; Spermidine; Succinate.

Boundary reactions, extracellular space, both ways: Sucrose; 5,6,7,8-Tetrahydrofolate; Thiamin; L-threonine; trimethylamine; Trimethylamine N-oxide; Trehalose; L-tryptophan; Tyramine; L-tyrosine; uracil; Urea; L-valine; Xanthine; Zinc.